Carbon metabolism - Candidatus Minimicrobia naudis
KEGG pathway mnd01200
Organism: Candidatus Minimicrobia naudis (Prokaryotes > Bacteria > Bacteria incertae sedis > Minimicrobia)
The steps and any description are KEGG's general ones. This genome's genes are matched to them by orthology.
Only part of this genome's gene assignments is listed here.
Class: Pathway map

Carbon metabolism is the most basic aspect of life. This map presents an overall view of central carbon metabolism, where the number of carbons is shown for each compound denoted by a circle, excluding a cofactor (CoA, CoM, THF, or THMPT) that is replaced by an asterisk. The map contains carbon utilization pathways of glycolysis (map00010), pentose phosphate pathway (map00030), and citrate cycle (map00020), and six known carbon fixation pathways (map00710 and map00720) as well as some pathways of methane metabolism (map00680). The six carbon fixation pathways are: (1) reductive pentose phosphate cycle (Calvin cycle) in plants and cyanobacteria that perform oxygenic photosynthesis, (2) reductive citrate cycle in photosynthetic green sulfur bacteria and some chemolithoautotrophs, (3) 3-hydroxypropionate bi-cycle in photosynthetic green nonsulfur bacteria, two variants of 4-hydroxybutyrate pathways in Crenarchaeota called (4) hydroxypropionate-hydroxybutyrate cycle and (5) dicarboxylate-hydroxybutyrate cycle, and (6) reductive acetyl-CoA pathway in methanogenic bacteria.

Reactions:
* Ammonia => Carbamoyl phosphate. ATP + Ammonia + HCO3- <=> ADP + Carbamoyl phosphate + H2O (R00150, EC 2.7.2.2). Catalysed by carbamate kinase: arcC (KOY48_05155).
